One subsystem of filtered-Reactions.tbl (DriesClose/Validation-PaRMMoSaHN), a genome-scale metabolic model of an organism or community that the file does not name: 3 reactions and 3 genes.

1. Acetyl-CoA carbon-dioxide ligase, EC 2.1.3.15
   Acetyl-CoA + carboxybiotin -> Malonyl-CoA + BIOT  (cytosol)
   Genes: BCPNCO_18215

2. biotin-carboxyl-carrier-protein:carbon-dioxide ligase (ADP-forming), EC 6.3.4.14
   ATP + H2CO3 + Holo-[carboxylase] -> Phosphate + H+ + ADP + Carboxybiotin-carboxyl-carrier protein  (cytosol)
   Genes: BCPNCO_13535 or BCPNCO_18220

3. Acetyl-CoA:carbon-dioxide ligase (ADP-forming), EC 2.1.3.15
   Acetyl-CoA + Carboxybiotin-carboxyl-carrier protein -> Malonyl-CoA + Holo-[carboxylase]  (cytosol)
   Genes: BCPNCO_18215

Genes: BCPNCO_18215, BCPNCO_13535, BCPNCO_18220

Subsystem: 3-hydroxypropanoate cycle